# Cardiolipin Biosynthesis CL(12:0/a-13:0/15:0/i-16:0) (SMP0266086, PW267880)

Organism: Mus musculus
Category: Metabolite Pathway / Metabolic
Propagated by homology from PW193390

## Description
Cardiolipin (CL) is an important component of the inner mitochondrial membrane where it constitutes about 20% of the total lipid composition. It is essential for the optimal function of numerous enzymes that are involved in mitochondrial energy metabolism (Wikipedia). Cardiolipin biosynthesis occurs mainly in the mitochondria, but there also exists an alternative synthesis route for CDP-diacylglycerol that takes place in the endoplasmic reticulum. This second route may supplement this pathway. All membrane-localized enzymes are coloured dark green in the image. First, dihydroxyacetone phosphate (or glycerone phosphate) from glycolysis is used by the cytosolic enzyme glycerol-3-phosphate dehydrogenase [NAD(+)] to synthesize sn-glycerol 3-phosphate. Second, the mitochondrial outer membrane enzyme glycerol-3-phosphate acyltransferase esterifies an acyl-group to the sn-1 position of sn-glycerol 3-phosphate to form 1-acyl-sn-glycerol 3-phosphate (lysophosphatidic acid or LPA). Third, the enzyme 1-acyl-sn-glycerol-3-phosphate acyltransferase converts LPA into phosphatidic acid (PA or 1,2-diacyl-sn-glycerol 3-phosphate) by esterifying an acyl-group to the sn-2 position of the glycerol backbone. PA is then transferred to the inner mitochondrial membrane to continue cardiolipin synthesis. Fourth, magnesium-dependent phosphatidate cytidylyltransferase catalyzes the conversion of PA into CDP-diacylglycerol. Fifth, CDP-diacylglycerol--glycerol-3-phosphate 3-phosphatidyltransferase synthesizes phosphatidylglycerophosphate (PGP). Sixth, phosphatidylglycerophosphatase and protein-tyrosine phosphatase dephosphorylates PGP to form phosphatidylglycerol (PG). Last, cardiolipin synthase catalyzes the synthesis of cardiolipin by transferring a phosphatidyl group from a second CDP-diacylglycerol to PG. It requires a divalent metal cation cofactor.

## Proteins
Glycerol-3-phosphate dehydrogenase [NAD(+)], cytoplasmic (Gpd1, P13707); Glycerol-3-phosphate dehydrogenase [NAD(+)], cytoplasmic (Gpd1, Q5DTS5); 1-Acyl-sn-glycerol-3-phosphate acyltransferase epsilon (Agpat5, Q9D1E8); 1-acyl-sn-glycerol-3-phosphate acyltransferase epsilon (Agpat5, Q8CGN6); Phosphatidate cytidylyltransferase 2 (Cds2, Q99L43); Phosphatidate cytidylyltransferase 2 (Cds2, Q6NSU1); CDP-diacylglycerol--glycerol-3-phosphate 3-phosphatidyltransferase, mitochondrial (Pgs1, Q8BHF7); CDP-diacylglycerol--glycerol-3-phosphate 3-phosphatidyltransferase, mitochondrial (Pgs1, Q8R4R7); Phosphatidylglycerophosphatase and protein-tyrosine phosphatase 1 (Ptpmt1, Q66GT5); Phosphatidylglycerophosphatase and protein-tyrosine phosphatase 1 (Ptpmt1, Q9D622); Glycerol-3-phosphate acyltransferase; Cardiolipin synthase

## Genes in the diagram
Gpam, Crls1

## Metabolites
Anteisotridecanoyl-CoA; Coenzyme A; Cytidine monophosphate; Cytidine triphosphate; Dihydroxyacetone phosphate; Glycerol 3-phosphate; Hydrogen Ion; Lauroyl-CoA; LysoPA(12:0/0:0); NAD; NADH; PG(16:0/16:0); Phosphate; Pyrophosphate; Water

## Reactions among these elements
1. Dihydroxyacetone phosphate + NADH => Glycerol 3-phosphate + NAD; enzyme: Glycerol-3-phosphate dehydrogenase [NAD(+)], cytoplasmic (Gpd1)
2. Lauroyl-CoA + Glycerol 3-phosphate => Coenzyme A + LysoPA(12:0/0:0); enzyme: Glycerol-3-phosphate acyltransferase (Gpam), glycerol-3-phosphate acyltransferase

## References
PMID 3027100, PMID 3755721, PMID 3015943, PMID 1721057, PMID 16682971, PMID 16141072